Transport in Clostridium tyrobutyricum KCTC 5387
Subsystem of EMBL GEMs Clostridium tyrobutyricum KCTC 5387, a genome-scale metabolic model of Clostridium tyrobutyricum KCTC 5387. It holds 73 reactions and 94 genes.
The model file names no subsystems; reactions are grouped by the subsystem or pathway that their identifiers have in BiGG, VMH, KEGG or MetaCyc, so a group may be only a fragment of its pathway.

reaction | equation | compartment | EC | gene rule | PMID
2 Phosphoglycolate transport inout via proton symport | H+ [extracellular space] + 2-Phosphoglycolate [extracellular space] ⇌ 2-Phosphoglycolate [cytosol] + H+ [cytosol] | several | - | - | -
4-hydroxy-L-threonine transport | 4-Hydroxy-L-threonine [extracellular space] ⇌ 4-Hydroxy-L-threonine [periplasm] | several | - | - | -
5 Methylthio D ribose transport inout via proton symport | 5-Methylthio-D-ribose [extracellular space] + H+ [extracellular space] ⇌ 5-Methylthio-D-ribose [cytosol] + H+ [cytosol] | several | - | - | -
4 aminobenzoate extracellular to cytosol | 4-Aminobenzoate [extracellular space] ⇌ 4-Aminobenzoate [cytosol] | several | - | - | -
L-arabinose transport via ABC system | ATP [cytosol] + H2O [cytosol] + L-Arabinose [extracellular space] → ADP [cytosol] + L-Arabinose [cytosol] + H+ [cytosol] + Phosphate [cytosol] | several | 3.6.3.17 | CTK_RS00615 | -
L-arabinose transport via proton symport | L-Arabinose [extracellular space] + H+ [extracellular space] ⇌ L-Arabinose [cytosol] + H+ [cytosol] | several | - | CTK_RS13025 | -
Calcium efflux  via ABC system | ATP [cytosol] + Calcium [cytosol] + H2O [cytosol] → ADP [cytosol] + H+ [cytosol] + Phosphate [cytosol] + Calcium [extracellular space] | several | 3.6.3, 3.6.3.8 | WP_017895556.1 | -
Cadmium transport out via ABC system | ATP [cytosol] + Cadmium [cytosol] + H2O [cytosol] → ADP [cytosol] + H+ [cytosol] + Phosphate [cytosol] + Cadmium [extracellular space] | several | 3.6.3.46 | CTK_RS05660 | -
Choline transport via ABC system | ATP [cytosol] + H2O [cytosol] + Choline [extracellular space] → ADP [cytosol] + Choline [cytosol] + H+ [cytosol] + Phosphate [cytosol] | several | - | CTK_RS06385 and CTK_RS06935 | -
Citrate transport in via Ni complex | Citrate [extracellular space] + H+ [extracellular space] + Nickel [extracellular space] → Citrate [cytosol] + H+ [cytosol] + Nickel [cytosol] | several | - | - | -
Cobalt transport via ABC system | ATP [cytosol] + H2O [cytosol] + Co2+ [extracellular space] → ADP [cytosol] + Co2+ [cytosol] + H+ [cytosol] + Phosphate [cytosol] | several | - | CTK_RS13870 and CTK_RS13865 and CTK_RS13860 | -
Chromate transport out via proton antiport | H+ [extracellular space] + Chromate [cytosol] → H+ [cytosol] + Chromate [extracellular space] | several | - | - | -
Cytosine transport in via proton symport | Cytosine [extracellular space] + H+ [extracellular space] → Cytosine [cytosol] + H+ [cytosol] | several | - | cytX | -
Copper export via ATPase | ATP [cytosol] + Cu2+ [cytosol] + H2O [cytosol] → ADP [cytosol] + H+ [cytosol] + Phosphate [cytosol] + Cu2+ [extracellular space] | several | 3.6.3.4 | WP_017895615.1 | -
Cys Gly transport in via symport | Cys-Gly [extracellular space] + H+ [extracellular space] → Cys-Gly [cytosol] + H+ [cytosol] | several | - | - | -
D-alanine transport via proton symport | D-Alanine [extracellular space] + H+ [extracellular space] ⇌ D-Alanine [cytosol] + H+ [cytosol] | several | - | CTK_RS02050 or CTK_RS13370 | -
Dihydroxyacetone transport via facilitated diffusion | Dihydroxyacetone [extracellular space] ⇌ Dihydroxyacetone [cytosol] | several | - | - | -
D-serine transport via proton symport | H+ [extracellular space] + D-Serine [extracellular space] ⇌ H+ [cytosol] + D-Serine [cytosol] | several | - | CTK_RS02050 or CTK_RS13370 | -
Ethanolamine transport inout via proton symport | Ethanolamine [extracellular space] + H+ [extracellular space] → Ethanolamine [cytosol] + H+ [cytosol] | several | - | eat | -
Iron (II) transport via ABC system | ATP [cytosol] + H2O [cytosol] + Fe2+ [extracellular space] → ADP [cytosol] + Fe2+ [cytosol] + H+ [cytosol] + Phosphate [cytosol] | several | - | era or obgE or feoB or (CTK_RS07775 and feoB) or (CTK_RS07600 and feoB) | -
Iron (III) transport via ABC system | ATP [cytosol] + H2O [cytosol] + Fe3+ [extracellular space] → ADP [cytosol] + Fe3+ [cytosol] + H+ [cytosol] + Phosphate [cytosol] | several | 3.6.3.30 | (CTK_RS03895 and WP_017753079.1 and CTK_RS03885) or (CTK_RS03895 and WP_017753079.1 and WP_080629766.1) or (CTK_RS03895 and CTK_RS03885 and uvrA) or (CTK_RS03895 and CTK_RS03885 and CTK_RS04070) or (CTK_RS03895 and uvrA and WP_080629766.1) or (CTK_RS03895 and CTK_RS04070 and WP_080629766.1) | -
Folate transport via proton simport | H+ [extracellular space] + Folate [extracellular space] ⇌ H+ [cytosol] + Folate [cytosol] | several | - | - | -
D-fructose transport via PEP:Pyr PTS | Phosphoenolpyruvate [cytosol] + D-Fructose [extracellular space] → D-Fructose 1-phosphate [cytosol] + Pyruvate [cytosol] | several | - | CTK_RS03070 or (CTK_RS08440 and CTK_RS10060 and ptsP) | -
Fumarate reversible transport via symport | Fumarate [extracellular space] + H+ [extracellular space] ⇌ Fumarate [cytosol] + H+ [cytosol] | several | - | CTK_RS13270 | -
Galactitol transport via PEP:Pyr PTS | Phosphoenolpyruvate [cytosol] + Galactitol [extracellular space] → Galactitol 1-phosphate [cytosol] + Pyruvate [cytosol] | several | - | WP_017752458.1 and CTK_RS10050 and CTK_RS10045 | -
D-glucosamine transport via PEP:Pyr PTS | Phosphoenolpyruvate [cytosol] + D-Glucosamine [extracellular space] → D-Glucosamine 6-phosphate [cytosol] + Pyruvate [cytosol] | several | - | CTK_RS08440 and CTK_RS09910 and ptsP | -
D-gluconate transport via proton symport, reversible | D-Gluconate [extracellular space] + H+ [extracellular space] ⇌ D-Gluconate [cytosol] + H+ [cytosol] | several | - | CTK_RS13630 or CTK_RS07855 | -
L-glutamine transport via ABC system | ATP [cytosol] + H2O [cytosol] + L-Glutamine [extracellular space] → ADP [cytosol] + L-Glutamine [cytosol] + H+ [cytosol] + Phosphate [cytosol] | several | 3.6.3.21 | (CTK_RS03250 and CTK_RS01475 and CTK_RS01625) or (CTK_RS03250 and CTK_RS01480 and CTK_RS01630) or (CTK_RS08570 and CTK_RS08575 and CTK_RS08580 and CTK_RS08565) | -
L-glutamate transport via ABC system | ATP [cytosol] + H2O [cytosol] + L-Glutamate [extracellular space] → ADP [cytosol] + L-Glutamate [cytosol] + H+ [cytosol] + Phosphate [cytosol] | several | 3.6.3.21 | CTK_RS01470 and CTK_RS01630 | -
L glutamate transport via proton symport  reversible | L-Glutamate [extracellular space] + H+ [extracellular space] ⇌ L-Glutamate [cytosol] + H+ [cytosol] | several | - | CTK_RS07350 or CTK_RS13270 or CTK_RS00490 | -
Na+/glutamate symport | L-Glutamate [extracellular space] + Sodium [extracellular space] → L-Glutamate [cytosol] + Sodium [cytosol] | several | - | CTK_RS07350 or CTK_RS00490 | -
Glycine betaine transport via ABC system | ATP [cytosol] + H2O [cytosol] + Glycine betaine [extracellular space] → ADP [cytosol] + Glycine betaine [cytosol] + H+ [cytosol] + Phosphate [cytosol] | several | - | (CTK_RS06385 and CTK_RS06935) or (CTK_RS06510 and CTK_RS06515 and CTK_RS06520) | -
Glycine betaine transport via proton symport, reversible | Glycine betaine [extracellular space] + H+ [extracellular space] ⇌ Glycine betaine [cytosol] + H+ [cytosol] | several | - | - | -
Sn-Glycerol 3-phosphate transport via ABC system | ATP [cytosol] + H2O [cytosol] + Glycerol 3-phosphate [extracellular space] → ADP [cytosol] + Glycerol 3-phosphate [cytosol] + H+ [cytosol] + Phosphate [cytosol] | several | 3.6.3.20 | CTK_RS13345 and WP_017895905.1 and CTK_RS13340 | -
Glycerol transport via uniport (facilitated diffusion) | Glycerol [extracellular space] → Glycerol [cytosol] | several | - | CTK_RS10460 | -
Hexadecanoate transport via proton symport | H+ [periplasm] + Hexadecanoate (n-C16:0) [periplasm] → H+ [cytosol] + Hexadecanoate (n-C16:0) [cytosol] | several | - | - | -
Inositol transport in via proton symport | H+ [extracellular space] + Myo-Inositol [extracellular space] ⇌ H+ [cytosol] + Myo-Inositol [cytosol] | several | - | CTK_RS02165 | -
L malate reversible transport via proton symport | H+ [extracellular space] + L-Malate [extracellular space] ⇌ H+ [cytosol] + L-Malate [cytosol] | several | - | CTK_RS13270 | -
Maltose transport via ABC system | ATP [cytosol] + H2O [cytosol] + Maltose [extracellular space] → ADP [cytosol] + H+ [cytosol] + Maltose [cytosol] + Phosphate [cytosol] | several | 3.6.3.19 | - | -
Maltotriose transport via ABC system | ATP [cytosol] + H2O [cytosol] + Maltotriose [extracellular space] → ADP [cytosol] + H+ [cytosol] + Maltotriose [cytosol] + Phosphate [cytosol] | several | 3.6.3 | - | -
D-mannose transport via PEP:Pyr PTS | Phosphoenolpyruvate [cytosol] + D-Mannose [extracellular space] → D-Mannose 6-phosphate [cytosol] + Pyruvate [cytosol] | several | - | CTK_RS01120 | -
L-methionine transport via ABC system | ATP [cytosol] + H2O [cytosol] + L-Methionine [extracellular space] → ADP [cytosol] + H+ [cytosol] + L-Methionine [cytosol] + Phosphate [cytosol] | several | - | CTK_RS08270 and CTK_RS08280 and CTK_RS06570 | -
L methionine S oxide transport via ABC system | ATP [cytosol] + H2O [cytosol] + L Methionine S oxide [extracellular space] → ADP [cytosol] + H+ [cytosol] + Phosphate [cytosol] + L Methionine S oxide [cytosol] | several | - | CTK_RS08270 and CTK_RS08280 and CTK_RS06570 | -
Magnesium transport via ABC system | ATP [cytosol] + H2O [cytosol] + Magnesium [extracellular space] → ADP [cytosol] + H+ [cytosol] + Magnesium [cytosol] + Phosphate [cytosol] | several | 3.6.3.2 | CTK_RS00335 | -
Magnesium transport in/out via permease (no H+) | Magnesium [extracellular space] → Magnesium [cytosol] | several | - | CTK_RS08285 or CTK_RS01135 | -
Mannitol transport via PEP:Pyr PTS | Phosphoenolpyruvate [cytosol] + D-Mannitol [extracellular space] → D-Mannitol 1-phosphate [cytosol] + Pyruvate [cytosol] | several | - | CTK_RS08440 and ptsP and WP_027103773.1 | -
Manganese transport in via proton symport | H+ [extracellular space] + Mn2+ [extracellular space] → H+ [cytosol] + Mn2+ [cytosol] | several | - | WP_017751302.1 | -
Molybdate transport via ABC system | ATP [cytosol] + H2O [cytosol] + Molybdate [extracellular space] → ADP [cytosol] + H+ [cytosol] + Molybdate [cytosol] + Phosphate [cytosol] | several | 3.6.3.29 | (modA and CTK_RS03990 and modB) or (CTK_RS14825 and modA and CTK_RS03990 and modB) | -
Methanesulfonate transport via ABC system | ATP [cytosol] + H2O [cytosol] + Methanesulfonate [extracellular space] → ADP [cytosol] + H+ [cytosol] + Methanesulfonate [cytosol] + Phosphate [cytosol] | several | - | CTK_RS07680 and CTK_RS02065 and CTK_RS07700 | -
Nitrite transport in via proton symport, reversible | H+ [extracellular space] + Nitrite [extracellular space] ⇌ H+ [cytosol] + Nitrite [cytosol] | several | - | CTK_RS02840 | -
Nitrate transport in via proton symport | H+ [extracellular space] + Nitrate [extracellular space] → H+ [cytosol] + Nitrate [cytosol] | several | - | CTK_RS02840 | -
O-antigen unit (O5) translocase | H+ [periplasm] + Undecaprenyl diphosphate galactose-rhamnose-mannose-abequose-acetyl [cytosol] → H+ [cytosol] + Undecaprenyl diphosphate galactose-rhamnose-mannose-abequose-acetyl [periplasm] | several | - | - | -
O-antigen unit (O5) translocase | Undecaprenyl diphosphate galactose-rhamnose-mannose-abequose-acetyl [periplasm] → Undecaprenyl diphosphate galactose-rhamnose-mannose-abequose-acetyl [extracellular space] | several | - | - | -
Octadecanoate transport via proton symport | H+ [periplasm] + Octadecanoate (n-C18:0) [periplasm] → H+ [cytosol] + Octadecanoate (n-C18:0) [cytosol] | several | - | - | -
Octadecenoate transport via proton symport | H+ [periplasm] + Octadecenoate (n-C18:1) [periplasm] → H+ [cytosol] + Octadecenoate (n-C18:1) [cytosol] | several | - | - | -
PACt2r | H+ [extracellular space] + Phenylacetic acid [extracellular space] ⇌ H+ [cytosol] + Phenylacetic acid [cytosol] | several | - | - | -
Phosphate transport via ABC system | ATP [cytosol] + H2O [cytosol] + Phosphate [extracellular space] → ADP [cytosol] + H+ [cytosol] + 2 Phosphate [cytosol] | several | 3.6.3.27 | pstB | -
L-proline transport via ABC system | ATP [cytosol] + H2O [cytosol] + L-Proline [extracellular space] → ADP [cytosol] + H+ [cytosol] + Phosphate [cytosol] + L-Proline [cytosol] | several | - | (CTK_RS06385 and CTK_RS06935) or (CTK_RS06510 and CTK_RS06515 and CTK_RS06520) | -
Putrescine transport via ABC system | ATP [cytosol] + H2O [cytosol] + Putrescine [extracellular space] → ADP [cytosol] + H+ [cytosol] + Phosphate [cytosol] + Putrescine [cytosol] | several | 3.6.3.31 | CTK_RS07630 and CTK_RS07625 and CTK_RS07635 and CTK_RS07640 | -
Raffinose transport in via proton symport | H+ [extracellular space] + Raffinose [extracellular space] → H+ [cytosol] + Raffinose [cytosol] | several | - | - | -
Riboflavin transport in via proton symport | H+ [extracellular space] + Riboflavin [extracellular space] → H+ [cytosol] + Riboflavin [cytosol] | several | - | CTK_RS00985 | -
Ferredoxin:NAD oxidoreductase ( 2 protons traslocation) | 3 H+ [cytosol] + NAD+ [cytosol] + Ferredoxin (reduced form 4:2) [cytosol] → NADH [cytosol] + 2 H+ [extracellular space] + Ferredoxin (oxidized form 4:2) [cytosol] | several | - | rsxC and CTK_RS06280 and rsxE and CTK_RS06295 and rnfB and CTK_RS06285 | -
L serine reversible transport via proton symport | H+ [extracellular space] + L-Serine [extracellular space] ⇌ H+ [cytosol] + L-Serine [cytosol] | several | - | CTK_RS02050 or CTK_RS13370 | -
Sulfate transport in via proton symport | H+ [extracellular space] + Sulfate [extracellular space] → H+ [cytosol] + Sulfate [cytosol] | several | - | CTK_RS03110 | -
Spermidine transport via ABC system | ATP [cytosol] + H2O [cytosol] + Spermidine [extracellular space] → ADP [cytosol] + H+ [cytosol] + Phosphate [cytosol] + Spermidine [cytosol] | several | 3.6.3.31 | CTK_RS07630 and CTK_RS07625 and CTK_RS07635 and CTK_RS07640 | -
Sulfur diffusion | Sulfur [extracellular space] ⇌ Sulfur [cytosol] | several | - | none (spontaneous) | -
Thymine transport inout via proton symport | H+ [extracellular space] + Thymine [extracellular space] ⇌ H+ [cytosol] + Thymine [cytosol] | several | - | - | -
L tryptophan reversible transport via proton symport | H+ [extracellular space] + L-Tryptophan [extracellular space] ⇌ H+ [cytosol] + L-Tryptophan [cytosol] | several | - | WP_017750953.1 | -
Tetradecanoate transport via proton symport | H+ [periplasm] + Tetradecanoate (n-C14:0) [periplasm] → H+ [cytosol] + Tetradecanoate (n-C14:0) [cytosol] | several | - | - | -
Uracil transport in via proton symport | H+ [extracellular space] + Uracil [extracellular space] → H+ [cytosol] + Uracil [cytosol] | several | - | uraA or CTK_RS06040 | -
Urate permease | H+ [extracellular space] + Urate [extracellular space] ⇌ H+ [cytosol] + Urate [cytosol] | several | - | - | -
D-xylose transport in via proton symport | H+ [extracellular space] + D-Xylose [extracellular space] → H+ [cytosol] + D-Xylose [cytosol] | several | - | CTK_RS10135 or CTK_RS13025 | -
Zinc transport via ABC system | ATP [cytosol] + H2O [cytosol] + Zinc [extracellular space] → ADP [cytosol] + H+ [cytosol] + Phosphate [cytosol] + Zinc [cytosol] | several | 3.6.3.5 | (WP_017751891.1 and CTK_RS04665 and CTK_RS04670) or (CTK_RS08060 and CTK_RS04665 and CTK_RS04670) | -